One subsystem of 645463.57 (emmamglass/PATHGENN), a genome-scale metabolic model of Clostridioides difficile R20291: 8 reactions and 19 genes.
The model file names no subsystems; reactions are grouped by the subsystem or pathway that their identifiers have in BiGG, VMH, KEGG or MetaCyc, so a group may be only a fragment of its pathway.
Identifiers like cdf:CD630_23410 are KEGG genes, often of other species, which seem to stand in for this genome's matching genes.

1. Vinylacetyl-CoA delta3-delta2-isomerase, EC 5.3.3.3
   3-Butenoyl-CoA ⇌ Crotonyl-CoA  (cytosol)
   Genes: cdf:CD630_23410

2. butanal dehydrogenase, EC 1.2.1.10, 1.2.1.57, 1.2.1.87
   Butanal + NAD + CoA ⇌ Butyryl-CoA + NADH + H+  (cytosol)
   Genes: cdc:CD196_1792 or cdc:CD196_2753 or cdc:CD196_0353

3. Butanoyl-Coa:Phosphate Butanoyltransferase, EC 2.3.1.19
   Phosphate + Butyryl-CoA ⇌ Butanoylphosphate + CoA  (cytosol)
   Genes: cdf:CD630_24250 or cdf:CD630_07150 or ddf:DEFDS_1240 or cni:Calni_0776 or cdf:CD630_01120

4. Atp:Butanoate 1-Phosphotransferase, EC 2.7.2.7
   Butyrate + ATP ⇌ ADP + Butanoylphosphate  (cytosol)
   Genes: cdf:CD630_23790 or cdf:CD630_24260 or cdf:CD630_01130

5. Butanoyl-CoA:acetate CoA-transferase, EC 2.8.3.8
   Acetate + Butyryl-CoA ⇌ Acetyl-CoA + Butyrate  (cytosol)
   Genes: cdc:CD196_2519 or cdc:CD196_2518

6. RXN-8889, EC 2.8.3.-
   Acetyl-CoA + 4-Hydroxybutanoate ⇌ 4-Hydroxybutyryl-CoA + Acetate  (cytosol)
   Genes: cdf:CD630_23390 or ctyk:CTK_C07660 or med:MELS_0437

7. Succinate-Semialdehyde:Nadp+ Oxidoreductase (Coa-Acylating), EC 1.2.1.76
   NADPH + H+ + Succinyl-CoA ⇌ 4-Oxobutanoate + NADP + CoA  (cytosol)
   Genes: cdf:CD630_23420

8. 4-Hydroxybutanoate:NAD+ oxidoreductase, EC 1.1.1.61, 1.2.1.16
   NADH + H+ + 4-Oxobutanoate ⇌ 4-Hydroxybutanoate + NAD  (cytosol)
   Genes: cdc:CD196_2181

Genes: cdf:CD630_23410, cdc:CD196_1792, cdc:CD196_2753, cdc:CD196_0353, cdf:CD630_23420, cdc:CD196_2181, cdf:CD630_23390, ctyk:CTK_C07660, med:MELS_0437, cdf:CD630_24250, cdf:CD630_07150, ddf:DEFDS_1240, cni:Calni_0776, cdf:CD630_01120, cdf:CD630_23790, cdf:CD630_24260, cdf:CD630_01130, cdc:CD196_2519, cdc:CD196_2518

Subsystem: Butanoate metabolism